Formaldehyde assimilation: Ribulose monophosphate pathway in Burkholderia cepacia
Subsystem of Burkholderia_cepacia_R1808_SEED_model (yw595/SEED), a genome-scale metabolic model of Burkholderia cepacia. It holds 8 reactions and 11 genes.

1. D-Glucose-6-phosphate ketol-isomerase (rxn00558), EC 5.3.1.9
   D-glucose-6-phosphate <-> D-fructose-6-phosphate  (cytosol)
   Genes: peg.6060

2. L-Glutamine:D-fructose-6-phosphate aminotransferase (hexose (rxn00555), EC 2.6.1.16
   L-Glutamine + D-fructose-6-phosphate <-> L-Glutamate + D-Glucosamine phosphate  (cytosol)
   Genes: (peg.1197) or (peg.183) or (peg.3301) or (peg.991)

3. beta-D-Glucose 6-phosphate ketol-isomerase (rxn02380), EC 5.3.1.9
   beta-D-Glucose 6-phosphate <-> D-fructose-6-phosphate  (cytosol)
   Genes: peg.6060

4. D-Glucose-6-phosphate:NADP+ 1-oxoreductase (rxn00604), EC 1.1.1.363, 1.1.1.49
   NADP + D-glucose-6-phosphate <-> NADPH + H+ + 6-phospho-D-glucono-1-5-lactone  (cytosol)
   Genes: (peg.1788) or (peg.2003)

5. D-Fructose-1,6-bisphosphate D-glyceraldehyde-3-phosphate-lyase (rxn00786), EC 4.1.2.13
   D-fructose-1,6-bisphosphate <-> Glycerone-phosphate + Glyceraldehyde3-phosphate  (cytosol)
   Genes: peg.5114

6. 2-dehydro-3-deoxy-D-gluconate-6-phosphate (rxn03884), EC 4.1.2.-, 4.1.2.14
   2-Keto-3-deoxy-6-phosphogluconate <-> Pyruvate + Glyceraldehyde3-phosphate  (cytosol)
   Genes: peg.3743

7. 6-Phospho-D-gluconate hydro-lyase (rxn01477), EC 4.2.1.12
   6-Phospho-D-gluconate -> H2O + 2-Keto-3-deoxy-6-phosphogluconate  (cytosol)
   Genes: peg.3742

8. 6-Phospho-D-gluconate:NADP+ 2-oxidoreductase (decarboxylating) (rxn01115), EC 1.1.1.351, 1.1.1.44
   NADP + 6-Phospho-D-gluconate -> NADPH + CO2 + D-Ribulose5-phosphate  (cytosol)
   Genes: peg.5502

Genes: peg.6060, peg.1788, peg.2003, peg.5114, peg.1197, peg.183, peg.3301, peg.991, peg.3742, peg.5502, peg.3743